Histidine metabolism in Lactobacillus farciminis KCTC 3681 DSM 20184
Subsystem of EMBL GEMs Lactobacillus farciminis KCTC 3681 DSM 20184, a genome-scale metabolic model of Lactobacillus farciminis KCTC 3681 DSM 20184. It holds 11 reactions and 13 genes.
The model file names no subsystems; reactions are grouped by the subsystem or pathway that their identifiers have in BiGG, VMH, KEGG or MetaCyc, so a group may be only a fragment of its pathway.

1. N-Formyl-L-glutamate amidohydrolase (NFORGLUAH), EC 3.5.1.68
   H2O + N-Formyl-L-glutamate => Formate + L-Glutamate + 2 H+  (cytosol)
   Genes: LF20184_RS11950 [WP_010018132_1]

2. Histidinol-phosphate transaminase (HSTPT), EC 2.6.1.9
   L-Glutamate + 3-(Imidazol-4-yl)-2-oxopropyl phosphate => 2-Oxoglutarate + L-Histidinol phosphate  (cytosol)
   Genes: hisC [WP_010020627_1]

3. Histidinol-phosphatase (HISTP), EC 3.1.3.15
   H2O + L-Histidinol phosphate => L-Histidinol + Phosphate  (cytosol)
   Genes: hisJ [WP_010020639_1]

4. Histidinol dehydrogenase (HISTD), EC 1.1.1.23
   H2O + L-Histidinol + 2 NAD+ => 3 H+ + L-Histidine + 2 NADH  (cytosol)
   Genes: hisD [WP_010020636_1]

5. Phosphoribosylpyrophosphate synthetase (PRPPS), EC 2.7.6.1
   ATP + Alpha-D-Ribose 5-phosphate <=> AMP + H+ + 5-Phospho-alpha-D-ribose 1-diphosphate  (cytosol)
   Genes: LF20184_RS11320 [WP_010018296_1] or LF20184_RS10685 [WP_010018465_1]

6. ATP phosphoribosyltransferase (ATPPRT), EC 2.4.2.17
   ATP + 5-Phospho-alpha-D-ribose 1-diphosphate => Diphosphate + 1-(5-Phosphoribosyl)-ATP  (cytosol)
   Genes: hisG [WP_010020637_1]

7. Phosphoribosyl-ATP pyrophosphatase (PRATPP), EC 3.6.1.31
   H2O + 1-(5-Phosphoribosyl)-ATP => H+ + Diphosphate + 1-(5-Phosphoribosyl)-AMP  (cytosol)
   Genes: hisE [WP_010020628_1] or hisI [WP_029606569_1]

8. Phosphoribosyl-AMP cyclohydrolase (PRAMPC), EC 3.5.4.19
   H2O + 1-(5-Phosphoribosyl)-AMP => 1-(5-Phosphoribosyl)-5-[(5-phosphoribosylamino)methylideneamino]imidazole-4-carboxamide  (cytosol)
   Genes: hisI [WP_029606569_1]

9. 1-(5-phosphoribosyl)-5-[(5-phosphoribosylamino)methylideneamino)imidazole-4-carboxamide isomerase (PRMICI), EC 5.3.1.16
   1-(5-Phosphoribosyl)-5-[(5-phosphoribosylamino)methylideneamino]imidazole-4-carboxamide <=> 5-[(5-phospho-1-deoxyribulos-1-ylamino)methylideneamino]-1-(5-phosphoribosyl)imidazole-4-carboxamide  (cytosol)
   Genes: hisA [WP_010020632_1]

10. Imidazole-glycerol-3-phosphate synthase (IG3PS), EC 4.1.3.-
   L-Glutamine + 5-[(5-phospho-1-deoxyribulos-1-ylamino)methylideneamino]-1-(5-phosphoribosyl)imidazole-4-carboxamide => 5-Amino-1-(5-Phospho-D-ribosyl)imidazole-4-carboxamide + D-erythro-1-(Imidazol-4-yl)glycerol 3-phosphate + L-Glutamate + H+  (cytosol)
   Genes: hisF [WP_010020631_1] and hisH [WP_010020634_1]

11. Imidazoleglycerol-phosphate dehydratase (IGPDH), EC 4.2.1.19
   D-erythro-1-(Imidazol-4-yl)glycerol 3-phosphate => H2O + 3-(Imidazol-4-yl)-2-oxopropyl phosphate  (cytosol)
   Genes: hisB [WP_010020635_1]